One subsystem of EMBL GEMs Fulvimarina pelagi HTCC2506, a genome-scale metabolic model of Fulvimarina pelagi HTCC2506: 34 reactions and 25 genes.
The model file names no subsystems; reactions are grouped by the subsystem or pathway that their identifiers have in BiGG, VMH, KEGG or MetaCyc, so a group may be only a fragment of its pathway.

reaction | equation | compartment | EC | gene rule | PMID
Agmatinase | Agmatine + H2O → Putrescine + Urea | cytosol | 3.5.3.11 | WP_007068886.1 | -
Putrescine Transaminase | 2-Oxoglutarate + Putrescine → 4-Aminobutanal + L-Glutamate | cytosol | 2.6.1.82 | WP_007067696.1 | -
N-acetylglutamate synthase | Acetyl-CoA + L-Glutamate → N-Acetyl-L-glutamate + Coenzyme A + H+ | cytosol | 2.3.1.1 | WP_007066191.1 | -
Acetylglutamate kinase | N-Acetyl-L-glutamate + ATP → N-Acetyl-L-glutamyl 5-phosphate + ADP | cytosol | 2.7.2.8 | WP_040488964.1 | -
N-acetyl-g-glutamyl-phosphate reductase | N-Acetyl-L-glutamate 5-semialdehyde + Nicotinamide adenine dinucleotide phosphate + Phosphate ⇌ N-Acetyl-L-glutamyl 5-phosphate + H+ + Nicotinamide adenine dinucleotide phosphate - reduced | cytosol | 1.2.1.38 | - | -
Acetylornithine transaminase | N2-Acetyl-L-ornithine + 2-Oxoglutarate ⇌ N-Acetyl-L-glutamate 5-semialdehyde + L-Glutamate | cytosol | 2.6.1.11 | WP_007066339.1 | -
Glutamate 5-kinase | ATP + L-Glutamate → ADP + L-Glutamate 5-phosphate | cytosol | 2.7.2.11 | WP_007068767.1 | -
Glutamate-5-semialdehyde dehydrogenase | L-Glutamate 5-phosphate + H+ + Nicotinamide adenine dinucleotide phosphate - reduced → L-Glutamate 5-semialdehyde + Nicotinamide adenine dinucleotide phosphate + Phosphate | cytosol | 1.2.1.41 | WP_007068769.1 | -
L-glutamate 5-semialdehyde dehydratase (spontaneous) | L-Glutamate 5-semialdehyde → 1-Pyrroline-5-carboxylate + H+ + H2O | cytosol | - | none (spontaneous) | -
1-pyrroline-5-carboxylate dehydrogenase | 1-Pyrroline-5-carboxylate + 2 H2O + Nicotinamide adenine dinucleotide → L-Glutamate + H+ + Nicotinamide adenine dinucleotide - reduced | cytosol | 1.5.1.12 | WP_007066071.1 | -
2-keto-4-methylthiobutyrate transamination | L-Glutamate + 2-keto-4-methylthiobutyrate → 2-Oxoglutarate + L-Methionine | cytosol | 2.6.1.5, 2.6.1.57 | WP_007066180.1 | -
4-aminobutyrate transaminase | 4-Aminobutanoate + 2-Oxoglutarate → L-Glutamate + Succinic semialdehyde | cytosol | 2.6.1.19 | WP_007066339.1 | -
Succinate-semialdehyde dehydrogenase (NAD) | H2O + Nicotinamide adenine dinucleotide + Succinic semialdehyde → 2 H+ + Nicotinamide adenine dinucleotide - reduced + Succinate | cytosol | 1.2.1.24 | WP_007067026.1 | -
Succinate-semialdehyde dehydrogenase (NADP) | H2O + Nicotinamide adenine dinucleotide phosphate + Succinic semialdehyde → 2 H+ + Nicotinamide adenine dinucleotide phosphate - reduced + Succinate | cytosol | 1.2.1.79 | WP_007067026.1 or WP_007068297.1 | -
Ornithine transaminase | 2-Oxoglutarate + Ornithine → L-Glutamate + L-Glutamate 5-semialdehyde | cytosol | 2.6.1.13 | WP_007066339.1 or WP_007067696.1 | -
Succinylornithine transaminase | 2-Oxoglutarate + N2-Succinyl-L-ornithine → L-Glutamate + N2-Succinyl-L-glutamate 5-semialdehyde | cytosol | 2.6.1.81 | WP_007066339.1 | -
Succinylglutamic semialdehyde dehydrogenase | H2O + Nicotinamide adenine dinucleotide + N2-Succinyl-L-glutamate 5-semialdehyde → 2 H+ + Nicotinamide adenine dinucleotide - reduced + N2-Succinyl-L-glutamate | cytosol | 1.2.1.71 | WP_007067026.1 | -
Succinylglutamate desuccinylase | H2O + N2-Succinyl-L-glutamate → L-Glutamate + Succinate | cytosol | 3.5.1.96 | - | -
Pyrroline-5-carboxylate reductase | 1-Pyrroline-5-carboxylate + 2 H+ + Nicotinamide adenine dinucleotide phosphate - reduced → Nicotinamide adenine dinucleotide phosphate + L-Proline | cytosol | 1.5.1.2 | WP_007065796.1 or WP_007068306.1 | -
Proline dehydrogenase | Flavin adenine dinucleotide oxidized + L-Proline → 1-Pyrroline-5-carboxylate + Flavin adenine dinucleotide reduced + H+ | cytosol | 1.5.99.8 | WP_007066071.1 | -
Pyrroline-5-carboxylate reductase(nadh) | 1-Pyrroline-5-carboxylate + 2 H+ + Nicotinamide adenine dinucleotide - reduced → Nicotinamide adenine dinucleotide + L-Proline | cytosol | 1.5.99.8 | WP_007068306.1 | -
Aminopeptidase (pro-gly) | H2O + L-Prolinylglycine → Glycine + L-Proline | cytosol | - | WP_007065831.1 or WP_007066657.1 or WP_007066996.1 | -
Carbamoyl-phosphate synthase (glutamine-hydrolysing) | 2 ATP + L-Glutamine + H2O + Bicarbonate → 2 ADP + Carbamoyl phosphate + L-Glutamate + 2 H+ + Phosphate | cytosol | 6.3.5.5 | WP_007066860.1 or (WP_007066860.1 and WP_007066863.1) | -
Ornithine carbamoyltransferase | Carbamoyl phosphate + Ornithine ⇌ L-Citrulline + H+ + Phosphate | cytosol | 2.1.3.3 | WP_040488915.1 | -
Argininosuccinate synthase | L-Aspartate + ATP + L-Citrulline → AMP + N(omega)-(L-Arginino)succinate + H+ + Diphosphate | cytosol | 6.3.4.5 | WP_007068249.1 | -
Argininosuccinate lyase | N(omega)-(L-Arginino)succinate ⇌ L-Arginine + Fumarate | cytosol | 4.3.2.1 | WP_040490170.1 | -
Arginine succinyltransferase | L-Arginine + Succinyl-CoA → Coenzyme A + H+ + N2-Succinyl-L-arginine | cytosol | 2.3.1.109 | - | -
Succinylarginine dihydrolase | 2 H+ + 2 H2O + N2-Succinyl-L-arginine → CO2 + 2 Ammonium + N2-Succinyl-L-ornithine | cytosol | 3.5.3.23 | WP_007066339.1 | -
5-methylthioribose kinase | 5-Methylthio-D-ribose + ATP → ADP + H+ + 5-Methylthio-5-deoxy-D-ribose 1-phosphate | cytosol | 2.7.1.100 | WP_007066562.1 | -
5-methylthioribose-1-phosphate isomerase | 5-Methylthio-5-deoxy-D-ribose 1-phosphate ⇌ 5-Methylthio-5-deoxy-D-ribulose 1-phosphate | cytosol | 5.3.1.23 | WP_007066562.1 | -
5-Methylthio-5-deoxy-D-ribulose 1-phosphate dehydratase | 5-Methylthio-5-deoxy-D-ribulose 1-phosphate → H2O + 2,3-diketo-5-methylthio-1-phosphopentane | cytosol | 4.2.1.109 | - | -
2,3-diketo-5-methylthio-1-phosphopentane degradation reaction | 3 H2O + 2 Nicotinamide adenine dinucleotide + 2,3-diketo-5-methylthio-1-phosphopentane → Formate + 4 H+ + 2 Nicotinamide adenine dinucleotide - reduced + Phosphate + 2-keto-4-methylthiobutyrate | cytosol | - | - | -
Ornithine cyclodeaminase | Ornithine → Ammonium + L-Proline | cytosol | 4.3.1.12 | WP_007065724.1 or WP_007068052.1 | -
Ornithine Decarboxylase | H+ + Ornithine → CO2 + Putrescine | cytosol | 4.1.1.17 | WP_007067264.1 | -

Genes: WP_007066339.1, WP_040488964.1, WP_007066191.1, WP_007068886.1, WP_007065831.1, WP_007066657.1, WP_007066996.1, WP_040490170.1, WP_007068249.1, WP_007066860.1, WP_007066863.1, WP_007068769.1, WP_007068767.1, WP_007066562.1, WP_040488915.1, WP_007065724.1, WP_007068052.1, WP_007067264.1, WP_007067696.1, WP_007066071.1, WP_007065796.1, WP_007068306.1, WP_007067026.1, WP_007068297.1, WP_007066180.1

Subsystem: Arginine and proline metabolism